Glutamate metabolism in Helicobacter pylori HP250ASi
Subsystem of AGORA2 Helicobacter pylori HP250ASi, a genome-scale metabolic model of Helicobacter pylori HP250ASi, version 2.01. It holds 7 reactions and 8 genes.
Reactions are grouped by the subsystem they have in other AGORA2 strains.

reaction | equation | compartment | EC | gene rule | PMID
glutamate racemase | D-Glutamate ⇌ L-glutamate | cytoplasm | 5.1.1.3 | 1159069.3.372.peg | -
ATP:L-glutamate 1-phosphotransferase | ATP + L-glutamate + H+ ⇌ ADP + L-Glutamyl 1-phosphate | cytoplasm | - | HMPREF1441_RS00300 or WP_000879978.1 | -
Glutamine Synthetase | ATP + L-glutamate + Ammonium → ADP + L-glutamine + H+ + phosphate | cytoplasm | 6.3.1.2 | 1159069.3.100_18.peg | -
Glutamate Decarboxylase | L-glutamate + H+ → 4-Aminobutanoate + CO2 | cytoplasm | 4.1.1.15 | WP_001949206.1 or HMPREF1441_RS02055 | -
glutamate dehydrogenase (NADP) | L-glutamate + H2O + NADP+ ⇌ 2-Oxoglutarate + H+ + NADPH + Ammonium | cytoplasm | 1.4.1.4 | 1159069.3.1517_8.peg | -
1-pyrroline-5-carboxylate dehydrogenase | 1-Pyrroline-5-carboxylate + 2 H2O + NAD+ → L-glutamate + H+ + NADH | cytoplasm | 1.5.1.12 | HMPREF1441_RS07280 | -
1-pyrroline-5-carboxylate dehydrogenase | L-Glutamate 5-semialdehyde + H2O + NAD+ → L-glutamate + 2 H+ + NADH | cytoplasm | 1.5.1.12 | HMPREF1441_RS07280 | -

Genes: HMPREF1441_RS00300, WP_000879978.1, 1159069.3.100_18.peg, WP_001949206.1, HMPREF1441_RS02055, 1159069.3.1517_8.peg, 1159069.3.372.peg, HMPREF1441_RS07280